Sulfur relay system - Azospirillum brasilense Sp 7
KEGG pathway abf04122
Organism: Azospirillum brasilense Sp 7 (Prokaryotes > Bacteria > Alphaproteobacteria > Azospirillum)
Derived from the reference map by orthology, which does not show that the pathway is active here.
Class: Genetic Information Processing > Folding, sorting and degradation

Ubiquitin and ubiquitin-like proteins (Ubls) are signalling messengers that control many cellular functions, such as cell proliferation, apoptosis, and DNA repair. It is suggested that Ub-protein modification evolved from prokaryotic sulfurtransfer systems. Molybdenum cofactor (Moco) and thiamin are sulfur-containing cofactors whose biosynthesis includes a key sulfur transfer step that uses unique sulfur carrier proteins, MoaD and ThiS. Ubiquitin, MoaD, and ThiS are all structurally related proteins whose C-termini are activated through adenylation by homologous E1-like enzymes. s2T biosynthesis may share similar chemistry with Moco and thiamin synthesis. In Saccharomyces cerevisiae, Urm1 and Uba4 function as part of a ubl protein conjugation system, though they have sequence homology to bacterial sulfur-transfer enzymes and the ability to function in sulfur transfer.

## Interactions and regulation (reference wiring, genes placed by orthology)
  AMK58_04580 [iscS]/AMK58_04715 [iscS]/AMK58_04910 [iscS] activates sseA/AMK58_06560 [TST].
  AMK58_04580 [iscS]/AMK58_04715 [iscS]/AMK58_04910 [iscS] activates AMK58_15515 [tusA]/AMK58_16665 [tusA].
  AMK58_07940 [moaD] binds AMK58_01070 [moeB].
  AMK58_07940 [moaD] activates AMK58_07935 [MOCS2B].
  AMK58_04580 [iscS]/AMK58_04715 [iscS]/AMK58_04910 [iscS] activates AMK58_01070 [moeB].

## Genes
  AMK58_04580: cysteine desulfurase NifS [K04487; EC 2.8.1.7]
  AMK58_04715: cysteine desulfurase NifS [K04487; EC 2.8.1.7]
  AMK58_04910: cysteine desulfurase [K04487; EC 2.8.1.7]
  AMK58_06560: sulfurtransferase [K01011; EC 2.8.1.1, 2.8.1.2]
  sseA (AMK58_07685): 3-mercaptopyruvate sulfurtransferase [K01011; EC 2.8.1.1, 2.8.1.2]
  AMK58_15515: SirA family protein [K04085; EC 2.8.1.-]
  AMK58_16665: regulator of disulfide-bond formation, SirA family protein [K04085; EC 2.8.1.-]
  AMK58_04925: tRNA-specific 2-thiouridylase [K00566; EC 2.8.1.13]
  AMK58_07935: molybdenum cofactor biosynthesis protein MoaE [K03635; EC 2.8.1.12]
  AMK58_03710: cyclic pyranopterin phosphate synthase MoaA [K03639; EC 4.1.99.22]
  AMK58_07940: molybdenum cofactor biosynthesis protein MoaD [K03636]
  AMK58_01070: adenylyltransferase [K21029; EC 2.7.7.80]
  moaC (AMK58_06375): molybdenum cofactor biosynthesis protein MoaC [K03637; EC 4.6.1.17]
  AMK58_05765: molybdopterin adenylyltransferase [K03831; EC 2.7.7.75]
  AMK58_20075: molybdenum cofactor biosynthesis protein
  AMK58_27125: thiamine biosynthesis protein ThiS [K03154]
